Fatty acid biosynthesis in Pseudomonas fluorescens
Subsystem of Pseudomonas_fluorescens_SBW25_SEED_model (auz107/DS_Lab), a genome-scale metabolic model of Pseudomonas fluorescens. It holds 24 reactions and 42 genes.
The model file names no subsystems; reactions are grouped by the subsystem or pathway that their identifiers have in BiGG, VMH, KEGG or MetaCyc, so a group may be only a fragment of its pathway.

1. (3R)-3-Hydroxybutanoyl-[acyl-carrier-protein] hydro-lyase (rxn05330_c0), EC 2.3.1.86
   D-3-Hydroxyhexanoyl-[acp] ⇌ H2O + (2E)-Hexenoyl-[acp]  (cytosol_0)
   Genes: kb|g.392.peg.426 or kb|g.392.peg.1077

2. (3R)-3-Hydroxyoctanoyl-[acyl-carrier-protein]:NADP+ oxidoreductase (rxn05341_c0), EC 2.3.1.86
   (R)-3-Hydroxyoctanoyl-[acyl-carrier protein] + NADP ⇌ H+ + 3-oxooctanoyl-acp + NADPH  (cytosol_0)
   Genes: kb|g.392.peg.985 or kb|g.392.peg.3127 or kb|g.392.peg.2948 or kb|g.392.peg.1337 or kb|g.392.peg.1418 or kb|g.392.peg.2818 or kb|g.392.peg.2950 or kb|g.392.peg.2533 or kb|g.392.peg.6075 or kb|g.392.peg.1252 or kb|g.392.peg.4065 or kb|g.392.peg.2939 or kb|g.392.peg.1536 or kb|g.392.peg.2856 or kb|g.392.peg.1882

3. butyryl-[acyl-carrier protein]:malonyl-[acyl-carrier-protein] (rxn05346_c0), EC 2.3.1.86
   Butyryl-ACP + H+ + Malonyl-acyl-carrierprotein- → ACP + CO2 + 3-Oxohexanoyl-[acp]  (cytosol_0)
   Genes: ((kb|g.392.peg.513 or kb|g.392.peg.4312 or kb|g.392.peg.299 or kb|g.392.peg.2136) and (kb|g.392.peg.4032 or kb|g.392.peg.2486)) or kb|g.392.peg.1380

4. (3R)-3-Hydroxyhexanoyl-[acyl-carrier-protein]:NADP+ oxidoreductase (rxn05337_c0), EC 2.3.1.86
   NADP + D-3-Hydroxyhexanoyl-[acp] ⇌ H+ + 3-Oxohexanoyl-[acp] + NADPH  (cytosol_0)
   Genes: kb|g.392.peg.985 or kb|g.392.peg.3127 or kb|g.392.peg.2948 or kb|g.392.peg.1337 or kb|g.392.peg.1418 or kb|g.392.peg.2818 or kb|g.392.peg.2950 or kb|g.392.peg.2533 or kb|g.392.peg.6075 or kb|g.392.peg.1252 or kb|g.392.peg.4065 or kb|g.392.peg.2939 or kb|g.392.peg.1536 or kb|g.392.peg.2856 or kb|g.392.peg.1882

5. acetyl-CoA:[acyl-carrier-protein] S-acetyltransferase (rxn05349_c0), EC 2.3.1.86
   ACP + Acetyl-CoA ⇌ CoA + Acetyl-ACP  (cytosol_0)
   Genes: (kb|g.392.peg.513 or kb|g.392.peg.4312 or kb|g.392.peg.299 or kb|g.392.peg.2136) and (kb|g.392.peg.4032 or kb|g.392.peg.2486)

6. Acyl-[acyl-carrier-protein]:malonyl-[acyl-carrier-protein] (rxn05347_c0), EC 2.3.1.86
   H+ + Malonyl-acyl-carrierprotein- + Acetyl-ACP → ACP + CO2 + Acetoacetyl-ACP  (cytosol_0)
   Genes: ((kb|g.392.peg.513 or kb|g.392.peg.4312 or kb|g.392.peg.299 or kb|g.392.peg.2136) and (kb|g.392.peg.4032 or kb|g.392.peg.2486)) or kb|g.392.peg.1380

7. (3R)-3-Hydroxybutanoyl-[acyl-carrier protein]:NADP+ oxidoreductase (rxn05339_c0), EC 2.3.1.86
   NADP + (R)-3-Hydroxybutanoyl-[acyl-carrier protein] ⇌ H+ + Acetoacetyl-ACP + NADPH  (cytosol_0)
   Genes: kb|g.392.peg.985 or kb|g.392.peg.3127 or kb|g.392.peg.2948 or kb|g.392.peg.1337 or kb|g.392.peg.1418 or kb|g.392.peg.2818 or kb|g.392.peg.2950 or kb|g.392.peg.2533 or kb|g.392.peg.6075 or kb|g.392.peg.1252 or kb|g.392.peg.4065 or kb|g.392.peg.2939 or kb|g.392.peg.1536 or kb|g.392.peg.2856 or kb|g.392.peg.1882

8. (3R)-3-Hydroxypalmitoyl-[acyl-carrier-protein] hydro-lyase (rxn05335_c0), EC 2.3.1.86
   HMA ⇌ (2E)-Tetradecenoyl-[acp] + H2O  (cytosol_0)
   Genes: kb|g.392.peg.426 or kb|g.392.peg.1077

9. (3R)-3-Hydroxybutanoyl-[acyl-carrier-protein] hydro-lyase (rxn05334_c0), EC 2.3.1.86
   (R)-3-Hydroxyoctanoyl-[acyl-carrier protein] ⇌ (2E)-Octenoyl-[acp] + H2O  (cytosol_0)
   Genes: kb|g.392.peg.1077 or kb|g.392.peg.426

10. (3R)-3-Hydroxytetradecanoyl-[acyl-carrier-protein]:NADP+ (rxn05342_c0), EC 2.3.1.86
   HMA + NADP ⇌ H+ + 3-oxotetradecanoyl-acp + NADPH  (cytosol_0)
   Genes: kb|g.392.peg.985 or kb|g.392.peg.3127 or kb|g.392.peg.2948 or kb|g.392.peg.1337 or kb|g.392.peg.1418 or kb|g.392.peg.2818 or kb|g.392.peg.2950 or kb|g.392.peg.2533 or kb|g.392.peg.6075 or kb|g.392.peg.1252 or kb|g.392.peg.4065 or kb|g.392.peg.2939 or kb|g.392.peg.1536 or kb|g.392.peg.2856 or kb|g.392.peg.1882

11. hexanoyl-[acyl-carrier protein]:malonyl-[acyl-carrier-protein] (rxn05350_c0), EC 2.3.1.86
   H+ + Hexanoyl-ACP + Malonyl-acyl-carrierprotein- → ACP + CO2 + 3-oxooctanoyl-acp  (cytosol_0)
   Genes: ((kb|g.392.peg.513 or kb|g.392.peg.4312 or kb|g.392.peg.299 or kb|g.392.peg.2136) and (kb|g.392.peg.4032 or kb|g.392.peg.2486)) or kb|g.392.peg.1380

12. (3R)-3-Hydroxybutanoyl-[acyl-carrier-protein] hydro-lyase (rxn05329_c0), EC 4.2.1.58
   (R)-3-Hydroxybutanoyl-[acyl-carrier protein] ⇌ H2O + But-2-enoyl-[acyl-carrier protein]  (cytosol_0)
   Genes: kb|g.392.peg.426 or kb|g.392.peg.1077

13. (3R)-3-Hydroxydodecanoyl-[acyl-carrier-protein]:NADP+ oxidoreductase (rxn05340_c0), EC 2.3.1.86
   NADP + D-3-Hydroxydodecanoyl-[acp] ⇌ 3-oxododecanoyl-acp + H+ + NADPH  (cytosol_0)
   Genes: kb|g.392.peg.985 or kb|g.392.peg.3127 or kb|g.392.peg.2948 or kb|g.392.peg.1337 or kb|g.392.peg.1418 or kb|g.392.peg.2818 or kb|g.392.peg.2950 or kb|g.392.peg.2533 or kb|g.392.peg.6075 or kb|g.392.peg.1252 or kb|g.392.peg.4065 or kb|g.392.peg.2939 or kb|g.392.peg.1536 or kb|g.392.peg.2856 or kb|g.392.peg.1882

14. dodecanoyl-[acyl-carrier-protein]:malonyl-[acyl-carrier-protein] (rxn05345_c0), EC 2.3.1.86
   H+ + Malonyl-acyl-carrierprotein- + Dodecanoyl-ACP → ACP + CO2 + 3-oxotetradecanoyl-acp  (cytosol_0)
   Genes: ((kb|g.392.peg.513 or kb|g.392.peg.4312 or kb|g.392.peg.299 or kb|g.392.peg.2136) and (kb|g.392.peg.4032 or kb|g.392.peg.2486)) or kb|g.392.peg.1380

15. (3R)-3-Hydroxypalmitoyl-[acyl-carrier-protein]:NADP+ oxidoreductase (rxn05336_c0), EC 2.3.1.86
   R-3-hydroxypalmitoyl-acyl-carrierprotein- + NADP ⇌ 3-oxohexadecanoyl-acp + H+ + NADPH  (cytosol_0)
   Genes: kb|g.392.peg.985 or kb|g.392.peg.3127 or kb|g.392.peg.2948 or kb|g.392.peg.1337 or kb|g.392.peg.1418 or kb|g.392.peg.2818 or kb|g.392.peg.2950 or kb|g.392.peg.2533 or kb|g.392.peg.6075 or kb|g.392.peg.1252 or kb|g.392.peg.4065 or kb|g.392.peg.2939 or kb|g.392.peg.1536 or kb|g.392.peg.2856 or kb|g.392.peg.1882

16. (3R)-3-Hydroxybutanoyl-[acyl-carrier-protein] hydro-lyase (rxn05333_c0), EC 2.3.1.86
   (R)-3-Hydroxydecanoyl-[acyl-carrier protein] ⇌ (2E)-Decenoyl-[acp] + H2O  (cytosol_0)
   Genes: kb|g.392.peg.1077 or kb|g.392.peg.426

17. Acetyl-CoA:carbon-dioxide ligase (ADP-forming) (rxn00533_c0), EC 6.4.1.2
   ATP + H2CO3 + Acetyl-CoA ⇌ H+ + Phosphate + ADP + Malonyl-CoA  (cytosol_0)
   Genes: kb|g.392.peg.1157 or (kb|g.392.peg.1346 or kb|g.392.peg.5360)

18. Decanoyl-[acyl-carrier protein]:malonyl-[acyl-carrier-protein] (rxn05348_c0), EC 2.3.1.86
   Decanoyl-ACP + H+ + Malonyl-acyl-carrierprotein- → 3-oxododecanoyl-acp + ACP + CO2  (cytosol_0)
   Genes: ((kb|g.392.peg.513 or kb|g.392.peg.4312 or kb|g.392.peg.299 or kb|g.392.peg.2136) and (kb|g.392.peg.4032 or kb|g.392.peg.2486)) or kb|g.392.peg.1380

19. Tetradecanoyl-[acyl-carrier protein]:malonyl-[acyl-carrier-protein] (rxn05344_c0), EC 2.3.1.86
   H+ + Malonyl-acyl-carrierprotein- + Myristoyl-ACP → ACP + 3-oxohexadecanoyl-acp + CO2  (cytosol_0)
   Genes: ((kb|g.392.peg.513 or kb|g.392.peg.4312 or kb|g.392.peg.299 or kb|g.392.peg.2136) and (kb|g.392.peg.4032 or kb|g.392.peg.2486)) or kb|g.392.peg.1380

20. (3R)-3-Hydroxydecanoyl-[acyl-carrier-protein]:NADP+ oxidoreductase (rxn05338_c0), EC 2.3.1.86
   (R)-3-Hydroxydecanoyl-[acyl-carrier protein] + NADP ⇌ H+ + 3-oxodecanoyl-acp + NADPH  (cytosol_0)
   Genes: kb|g.392.peg.985 or kb|g.392.peg.3127 or kb|g.392.peg.2948 or kb|g.392.peg.1337 or kb|g.392.peg.1418 or kb|g.392.peg.2818 or kb|g.392.peg.2950 or kb|g.392.peg.2533 or kb|g.392.peg.6075 or kb|g.392.peg.1252 or kb|g.392.peg.4065 or kb|g.392.peg.2939 or kb|g.392.peg.1536 or kb|g.392.peg.2856 or kb|g.392.peg.1882

21. Palmitate:CoA ligase (AMP-forming) (rxn00947_c0), EC 6.2.1.3
   H+ + ATP + Palmitate + CoA → Palmitoyl-CoA + AMP + PPi  (cytosol_0)
   Genes: kb|g.392.peg.3486 or kb|g.392.peg.1505 or kb|g.392.peg.4114 or kb|g.392.peg.2928 or kb|g.392.peg.1701 or kb|g.392.peg.4215 or kb|g.392.peg.2980 or kb|g.392.peg.3740 or kb|g.392.peg.3708 or kb|g.392.peg.1186 or kb|g.392.peg.3604 or kb|g.392.peg.2532 or kb|g.392.peg.1752 or kb|g.392.peg.2420 or kb|g.392.peg.2743

22. (3R)-3-Hydroxypalmitoyl-[acyl-carrier-protein] hydro-lyase (rxn05332_c0), EC 2.3.1.86
   R-3-hydroxypalmitoyl-acyl-carrierprotein- ⇌ H2O + (2E)-Hexadecenoyl-[acp]  (cytosol_0)
   Genes: kb|g.392.peg.1077 or kb|g.392.peg.426

23. (3R)-3-Hydroxybutanoyl-[acyl-carrier-protein] hydro-lyase (rxn05331_c0), EC 2.3.1.86
   D-3-Hydroxydodecanoyl-[acp] ⇌ H2O + (2E)-Dodecenoyl-[acp]  (cytosol_0)
   Genes: kb|g.392.peg.426 or kb|g.392.peg.1077

24. Octanoyl-[acyl-carrier protein]:malonyl-[acyl-carrier-protein] (rxn05343_c0), EC 2.3.1.86
   H+ + Malonyl-acyl-carrierprotein- + Octanoyl-ACP → ACP + CO2 + 3-oxodecanoyl-acp  (cytosol_0)
   Genes: ((kb|g.392.peg.513 or kb|g.392.peg.4312 or kb|g.392.peg.299 or kb|g.392.peg.2136) and (kb|g.392.peg.4032 or kb|g.392.peg.2486)) or kb|g.392.peg.1380

Genes: kb|g.392.peg.426, kb|g.392.peg.1077, kb|g.392.peg.985, kb|g.392.peg.3127, kb|g.392.peg.2948, kb|g.392.peg.1337, kb|g.392.peg.1418, kb|g.392.peg.2818, kb|g.392.peg.2950, kb|g.392.peg.2533, kb|g.392.peg.6075, kb|g.392.peg.1252, kb|g.392.peg.4065, kb|g.392.peg.2939, kb|g.392.peg.1536, kb|g.392.peg.2856, kb|g.392.peg.1882, kb|g.392.peg.513, kb|g.392.peg.4312, kb|g.392.peg.299, kb|g.392.peg.2136, kb|g.392.peg.4032, kb|g.392.peg.2486, kb|g.392.peg.1380, kb|g.392.peg.1157, kb|g.392.peg.1346, kb|g.392.peg.5360, kb|g.392.peg.3486, kb|g.392.peg.1505, kb|g.392.peg.4114, kb|g.392.peg.2928, kb|g.392.peg.1701, kb|g.392.peg.4215, kb|g.392.peg.2980, kb|g.392.peg.3740, kb|g.392.peg.3708, kb|g.392.peg.1186, kb|g.392.peg.3604, kb|g.392.peg.2532, kb|g.392.peg.1752, kb|g.392.peg.2420, kb|g.392.peg.2743